Pathway: Biosynthesis of secondary metabolites - Paenibacillus tianjinensis (part 3 of 3)
KEGG pathway ptj01110
Organism: Paenibacillus tianjinensis (Prokaryotes > Bacteria > Bacilli > Paenibacillus)
Genes are placed on KEGG's reference pathway by orthology. The organism may not use every step.

## Further reactions
- L-Glutamate 5-semialdehyde <=> L-Glutamyl 5-phosphate. L-Glutamate 5-semialdehyde + Orthophosphate + NADP+ <=> L-Glutamyl 5-phosphate + NADPH + H+ (R03313, EC 1.2.1.41). Catalysed by glutamate-5-semialdehyde dehydrogenase: JRJ22_17885.
- N-Acetyl-L-glutamate 5-semialdehyde <=> N-Acetyl-L-glutamate 5-phosphate. N-Acetyl-L-glutamate 5-semialdehyde + Orthophosphate + NADP+ <=> N-Acetyl-L-glutamate 5-phosphate + NADPH + H+ (R03443, EC 1.2.1.38). Catalysed by N-acetyl-gamma-glutamyl-phosphate reductase: JRJ22_26840.
- S-Adenosylmethioninamine + Putrescine <=> Spermidine. S-Adenosylmethioninamine + Putrescine <=> 5'-Methylthioadenosine + Spermidine (R01920, EC 2.5.1.16). Catalysed by spermidine synthase: JRJ22_03375.
- sn-Glycerol 3-phosphate <=> Glycerone phosphate. sn-Glycerol 3-phosphate + NAD+ <=> Glycerone phosphate + NADH + H+ (R00842, EC 1.1.1.94). Catalysed by glycerol-3-phosphate dehydrogenase (NAD(P)+): JRJ22_18210.
- sn-Glycerol 3-phosphate <=> Glycerone phosphate. sn-Glycerol 3-phosphate + NADP+ <=> Glycerone phosphate + NADPH + H+ (R00844, EC 1.1.1.94). Catalysed by glycerol-3-phosphate dehydrogenase (NAD(P)+): JRJ22_18210.
- sn-Glycerol 3-phosphate <=> 1-Acyl-sn-glycerol 3-phosphate. Acyl phosphate + sn-Glycerol 3-phosphate <=> 1-Acyl-sn-glycerol 3-phosphate + Orthophosphate (R12241, EC 2.3.1.275). Catalysed by acyl phosphate:glycerol-3-phosphate acyltransferase: plsY (JRJ22_18215).
- D-Ribulose 5-phosphate <=> D-Xylulose 5-phosphate (R01529, EC 5.1.3.1). Catalysed by ribulose-phosphate 3-epimerase: JRJ22_11085.
- 2-Polyprenyl-6-methoxy-1,4-benzoquinone <=> 2-Polyprenyl-3-methyl-6-methoxy-1,4-benzoquinone. 2-Polyprenyl-6-methoxy-1,4-benzoquinone + S-Adenosyl-L-methionine <=> 2-Polyprenyl-3-methyl-6-methoxy-1,4-benzoquinone + S-Adenosyl-L-homocysteine (R08774). Catalysed by demethylmenaquinone methyltransferase / 2-methoxy-6-polyprenyl-1,4-benzoquinol methylase: JRJ22_18160.
- D-Fructose 6-phosphate <=> D-Fructose 1,6-bisphosphate. ATP + D-Fructose 6-phosphate <=> ADP + D-Fructose 1,6-bisphosphate (R00756, EC 2.7.1.11). Catalysed by 6-phosphofructokinase 1: pfkA (JRJ22_09675); 6-phosphofructokinase 2: JRJ22_07890.
- D-Fructose 1,6-bisphosphate <=> Glycerone phosphate + D-Glyceraldehyde 3-phosphate (R01068, EC 4.1.2.13). Catalysed by fructose-bisphosphate aldolase, class I: JRJ22_09100; fructose-bisphosphate aldolase, class II: fba (JRJ22_00600); fructose-bisphosphate aldolase / 2-amino-3,7-dideoxy-D-threo-hept-6-ulosonate synthase: JRJ22_24810.
- D-Glyceraldehyde 3-phosphate <=> Glycerone phosphate (R01015, EC 5.3.1.1). Catalysed by triosephosphate isomerase (TIM): JRJ22_00920.
- D-Glyceraldehyde 3-phosphate <=> 3-Phospho-D-glyceroyl phosphate. D-Glyceraldehyde 3-phosphate + Orthophosphate + NAD+ <=> 3-Phospho-D-glyceroyl phosphate + NADH + H+ (R01061, EC 1.2.1.12). Catalysed by glyceraldehyde 3-phosphate dehydrogenase (phosphorylating): gap (JRJ22_00910).
- D-Glyceraldehyde 3-phosphate + D-Fructose 6-phosphate <=> D-Erythrose 4-phosphate + D-Xylulose 5-phosphate. D-Fructose 6-phosphate + D-Glyceraldehyde 3-phosphate <=> D-Erythrose 4-phosphate + D-Xylulose 5-phosphate (R01067, EC 2.2.1.1). Catalysed by transketolase: tkt (JRJ22_05155), JRJ22_26515, JRJ22_26520.
- D-Glyceraldehyde 3-phosphate + Sedoheptulose 7-phosphate <=> D-Xylulose 5-phosphate + D-Ribose 5-phosphate. Sedoheptulose 7-phosphate + D-Glyceraldehyde 3-phosphate <=> D-Ribose 5-phosphate + D-Xylulose 5-phosphate (R01641, EC 2.2.1.1). Catalysed by transketolase: tkt, JRJ22_26515, JRJ22_26520.
- D-Ribose 5-phosphate <=> 5-Phospho-alpha-D-ribose 1-diphosphate. ATP + D-Ribose 5-phosphate <=> AMP + 5-Phospho-alpha-D-ribose 1-diphosphate (R01049, EC 2.7.6.1). Catalysed by ribose-phosphate pyrophosphokinase: JRJ22_00195, JRJ22_00825.
- D-Ribose 5-phosphate <=> D-Ribulose 5-phosphate (R01056, EC 5.3.1.6). Catalysed by ribose 5-phosphate isomerase A: rpiA (JRJ22_11325).
- D-Glyceraldehyde 3-phosphate + Sedoheptulose 7-phosphate <=> D-Erythrose 4-phosphate + D-Fructose 6-phosphate. Sedoheptulose 7-phosphate + D-Glyceraldehyde 3-phosphate <=> D-Erythrose 4-phosphate + D-Fructose 6-phosphate (R08575, EC 2.2.1.2). Catalysed by transaldolase: fsa (JRJ22_11300), fsa (JRJ22_13095).
- D-Fructose 6-phosphate <=> D-Fructose 1,6-bisphosphate. D-Fructose 1,6-bisphosphate + H2O <=> D-Fructose 6-phosphate + Orthophosphate (R00762, EC 3.1.3.11). Catalysed by fructose-1,6-bisphosphatase II: glpX (JRJ22_04515).
- L-Aspartate 4-semialdehyde + 6-Deoxy-5-ketofructose 1-phosphate <=> 2-Amino-3,7-dideoxy-D-threo-hept-6-ulosonic acid. L-Aspartate 4-semialdehyde + 6-Deoxy-5-ketofructose 1-phosphate <=> 2-Amino-3,7-dideoxy-D-threo-hept-6-ulosonic acid + Hydroxypyruvaldehyde phosphate (R08568, EC 2.2.1.10). Catalysed by fructose-bisphosphate aldolase / 2-amino-3,7-dideoxy-D-threo-hept-6-ulosonate synthase: JRJ22_24810.
- L-2-Aminoadipate <=> 2-Oxoadipate. L-2-Aminoadipate + 2-Oxoglutarate <=> 2-Oxoadipate + L-Glutamate (R01939, EC 2.6.1.39). Catalysed by 2-aminoadipate transaminase: JRJ22_08040, JRJ22_22015.
- 2-Oxoadipate <=> Glutaryl-CoA. 2-Oxoadipate + CoA + NAD+ <=> Glutaryl-CoA + CO2 + NADH + H+ (R01933, EC 1.2.1.-). Catalysed by dihydrolipoyl dehydrogenase: lpdA.
- Deacetylcephalosporin C <=> Cephalosporin C. Cephalosporin C + H2O <=> Deacetylcephalosporin C + Acetate (R03062, EC 3.1.1.41). Catalysed by cephalosporin-C deacetylase: JRJ22_07495, JRJ22_08060, JRJ22_21145.
- Indole <=> L-Tryptophan. L-Serine + Indole <=> L-Tryptophan + H2O (R00674, EC 4.2.1.20). Catalysed by tryptophan synthase alpha chain: JRJ22_18080; tryptophan synthase beta chain: trpB; tryptophan synthase beta chain: JRJ22_24780.
- meso-2,6-Diaminoheptanedioate <=> L-2-Amino-6-oxoheptanedioate. meso-2,6-Diaminoheptanedioate + NADP+ + H2O <=> L-2-Amino-6-oxoheptanedioate + Ammonia + NADPH + H+ (R02755, EC 1.4.1.16). Catalysed by diaminopimelate dehydrogenase: JRJ22_11745.
- Urea-1-carboxylate <=> CO2. Urea-1-carboxylate + H2O <=> 2 CO2 + 2 Ammonia (R00005, EC 3.5.1.54). Catalysed by allophanate hydrolase: atzF (JRJ22_07235).
- L-Arginine <=> Agmatine. L-Arginine <=> Agmatine + CO2 (R00566, EC 4.1.1.19). Catalysed by arginine decarboxylase: JRJ22_10740.
- Agmatine <=> N-Carbamoylputrescine. Agmatine + H2O <=> N-Carbamoylputrescine + Ammonia (R01416, EC 3.5.3.12). Catalysed by agmatine deiminase: JRJ22_01825, aguA (JRJ22_03825).
- Agmatine <=> N1-[(S)-3-amino-3-carboxypropyl]agmatine. N1-[(S)-3-amino-3-carboxypropyl]agmatine + NADP+ + H2O <=> Agmatine + L-Aspartate 4-semialdehyde + NADPH + H+ (R13291, EC 1.5.1.55). Catalysed by carboxyaminopropylagmatine dehydrogenase: JRJ22_09290.
- N1-[(S)-3-amino-3-carboxypropyl]agmatine <=> N1-(3-Aminopropyl)agmatine. N1-[(S)-3-amino-3-carboxypropyl]agmatine <=> N1-(3-Aminopropyl)agmatine + CO2 (R13284, EC 4.1.1.127). Catalysed by carboxyaminopropylagmatine decarboxylase: nspC (JRJ22_09295).
- Prephenate <=> 3-(4-Hydroxyphenyl)pyruvate. Prephenate + NAD+ <=> 3-(4-Hydroxyphenyl)pyruvate + CO2 + NADH + H+ (R01728, EC 1.3.1.12). Catalysed by prephenate dehydrogenase: JRJ22_18070.
- Isocitrate <=> Oxalosuccinate. Isocitrate + NADP+ <=> Oxalosuccinate + NADPH + H+ (R01899, EC 1.1.1.42). Catalysed by isocitrate dehydrogenase: icd (JRJ22_08890).
- Oxalosuccinate <=> 2-Oxoglutarate. Oxalosuccinate <=> 2-Oxoglutarate + CO2 (R00268, EC 1.1.1.42). Catalysed by isocitrate dehydrogenase: icd.
- (S)-Malate <=> Oxaloacetate. (S)-Malate + Quinone <=> Oxaloacetate + Hydroquinone (R00361, EC 1.1.5.4). Catalysed by malate dehydrogenase (quinone): mqo (JRJ22_28410).
- (S)-Malate <=> Fumarate. (S)-Malate <=> Fumarate + H2O (R01082, EC 4.2.1.2). Catalysed by fumarate hydratase, class I: JRJ22_08940.
- D-Glucose 1-phosphate <=> alpha-D-Glucose 6-phosphate (R00959, EC 5.4.2.2). Catalysed by phosphoglucomutase: JRJ22_27030.
- alpha-D-Glucose 6-phosphate <=> beta-D-Glucose 6-phosphate (R02739, EC 5.3.1.9). Catalysed by glucose-6-phosphate isomerase: JRJ22_05190.
- beta-D-Glucose 6-phosphate <=> D-Glucono-1,5-lactone 6-phosphate. beta-D-Glucose 6-phosphate + NADP+ <=> D-Glucono-1,5-lactone 6-phosphate + NADPH + H+ (R02736, EC 1.1.1.363, 1.1.1.49). Catalysed by glucose-6-phosphate 1-dehydrogenase: JRJ22_13090, JRJ22_15875, JRJ22_24740.
- D-Glucono-1,5-lactone 6-phosphate <=> 6-Phospho-D-gluconate. D-Glucono-1,5-lactone 6-phosphate + H2O <=> 6-Phospho-D-gluconate (R02035, EC 3.1.1.31). Catalysed by 6-phosphogluconolactonase: JRJ22_11255.
- 6-Phospho-D-gluconate <=> D-Ribulose 5-phosphate. 6-Phospho-D-gluconate + NADP+ <=> D-Ribulose 5-phosphate + CO2 + NADPH + H+ (R01528, EC 1.1.1.44). Catalysed by 6-phosphogluconate dehydrogenase: gnd (JRJ22_00775), gndA (JRJ22_10755), gndA (JRJ22_13100), gnd (JRJ22_15870).
- 6-Phospho-D-gluconate <=> D-Ribulose 5-phosphate. 6-Phospho-D-gluconate + NAD+ <=> D-Ribulose 5-phosphate + CO2 + NADH + H+ (R10221, EC 1.1.1.343). Catalysed by 6-phosphogluconate dehydrogenase: gnd, gndA.
- beta-D-Glucose 6-phosphate <=> D-Glucono-1,5-lactone 6-phosphate. beta-D-Glucose 6-phosphate + NAD+ <=> D-Glucono-1,5-lactone 6-phosphate + NADH + H+ (R10907, EC 1.1.1.363). Catalysed by glucose-6-phosphate 1-dehydrogenase: JRJ22_13090, JRJ22_15875, JRJ22_24740.
- alpha-D-Glucose 6-phosphate <=> beta-D-Fructose 6-phosphate (R02740, EC 5.3.1.9). Catalysed by glucose-6-phosphate isomerase: JRJ22_05190.
- alpha-D-Glucose 6-phosphate <=> D-Fructose 6-phosphate (R13199, EC 5.3.1.9). Catalysed by glucose-6-phosphate isomerase: JRJ22_05190.
- D-Glucose 1-phosphate <=> D-Glucose 6-phosphate (R08639, EC 5.4.2.2). Catalysed by phosphoglucomutase: JRJ22_27030.
- D-Glucose 6-phosphate <=> D-Glucose. ATP + D-Glucose <=> ADP + D-Glucose 6-phosphate (R00299, EC 2.7.1.2). Catalysed by glucokinase: JRJ22_00855, JRJ22_06230, JRJ22_12195.
- D-Gluconic acid <=> 6-Phospho-D-gluconate. ATP + D-Gluconic acid <=> ADP + 6-Phospho-D-gluconate (R01737, EC 2.7.1.12). Catalysed by gluconokinase: gntK (JRJ22_00760).
- D-Glucose 6-phosphate <=> D-Fructose 6-phosphate (R00771, EC 5.3.1.9). Catalysed by glucose-6-phosphate isomerase: JRJ22_05190.
- 1D-myo-Inositol 3-phosphate <=> myo-Inositol. 1D-myo-Inositol 3-phosphate + H2O <=> myo-Inositol + Orthophosphate (R01187, EC 3.1.3.25). Catalysed by myo-inositol-1(or 4)-monophosphatase: JRJ22_02405.
- myo-Inositol <=> 2,4,6/3,5-Pentahydroxycyclohexanone. myo-Inositol + NAD+ <=> 2,4,6/3,5-Pentahydroxycyclohexanone + NADH + H+ (R01183, EC 1.1.1.18). Catalysed by myo-inositol 2-dehydrogenase / D-chiro-inositol 1-dehydrogenase: iolG (JRJ22_01295).
- Starch <=> D-Glucose 1-phosphate. Starch + Orthophosphate <=> Amylose + D-Glucose 1-phosphate (R02111, EC 2.4.1.1). Catalysed by glycogen phosphorylase: JRJ22_02250, glgP (JRJ22_03330); pullulanase: pulA (JRJ22_01805), pulA (JRJ22_07625).
- Starch <=> Maltose + Dextrin. Starch <=> Dextrin + Maltose (R02112, EC 3.2.1.1, 3.2.1.133). Catalysed by alpha-amylase: JRJ22_15630, JRJ22_27670; cyclomaltodextrinase / maltogenic alpha-amylase / neopullulanase: JRJ22_06350, JRJ22_08295, JRJ22_12740, JRJ22_14795, JRJ22_24480.
- Maltodextrin <=> Maltose. Maltodextrin + H2O <=> Maltose (R11262, EC 3.2.1.1, 3.2.1.133). Catalysed by alpha-amylase: JRJ22_15630, JRJ22_27670; cyclomaltodextrinase / maltogenic alpha-amylase / neopullulanase: JRJ22_06350, JRJ22_08295, JRJ22_12740, JRJ22_14795, JRJ22_24480.
- alpha,alpha-Trehalose <=> D-Glucose. alpha,alpha-Trehalose + Orthophosphate <=> D-Glucose + beta-D-Glucose 1-phosphate (R02727, EC 2.4.1.64). Catalysed by alpha,alpha-trehalose phosphorylase: pgmB (JRJ22_27835).
- L-Homoserine <=> O-Succinyl-L-homoserine. Succinyl-CoA + L-Homoserine <=> CoA + O-Succinyl-L-homoserine (R01777, EC 2.3.1.46). Catalysed by homoserine O-succinyltransferase/O-acetyltransferase: metA (JRJ22_07900).
- O-Succinyl-L-homoserine <=> Succinate + L-Cystathionine. O-Succinyl-L-homoserine + L-Cysteine <=> L-Cystathionine + Succinate (R03260, EC 2.5.1.48). Catalysed by cystathionine gamma-synthase: JRJ22_07905.
- Succinate <=> Succinyl-CoA. ATP + Succinate + CoA <=> ADP + Orthophosphate + Succinyl-CoA (R00405, EC 6.2.1.5). Catalysed by succinyl-CoA synthetase alpha subunit: sucD (JRJ22_16775); succinyl-CoA synthetase beta subunit: sucC (JRJ22_16780).
- Succinate <=> Fumarate. Quinone + Succinate <=> Hydroquinone + Fumarate (R02164, EC 1.3.5.1). Catalysed by succinate dehydrogenase flavoprotein subunit: sdhA (JRJ22_24145); succinate dehydrogenase iron-sulfur subunit: sdhB (JRJ22_24140); succinate dehydrogenase cytochrome b subunit: JRJ22_24150.
- L-Threonine <=> 2-Oxobutanoate. L-Threonine <=> 2-Oxobutanoate + Ammonia (R00996, EC 4.3.1.19). Catalysed by threonine dehydratase: ilvA.
- Fe-coproporphyrin III <=> Coproporphyrin III. Fe-coproporphyrin III + 2 H+ <=> Coproporphyrin III + Fe2+ (R11329, EC 4.99.1.9). Catalysed by protoporphyrin/coproporphyrin ferrochelatase: JRJ22_09575.
- Aminofructose 6-phosphate <=> Iminoerythrose 4-phosphate. Aminofructose 6-phosphate + D-Ribose 5-phosphate <=> Iminoerythrose 4-phosphate + Sedoheptulose 7-phosphate (R06590, EC 2.2.1.1). Catalysed by transketolase: tkt, JRJ22_26515, JRJ22_26520.
- 4,4'-Diaponeurosporene <=> 4,4'-Diapolycopene. 4,4'-Diaponeurosporene + FAD <=> 4,4'-Diapolycopene + FADH2 (R09746, EC 1.3.8.2). Catalysed by 4,4'-diapophytoene desaturase: crtI.
- AMP <=> ADP. ATP + AMP <=> 2 ADP (R00127, EC 2.7.4.3). Catalysed by adenylate kinase: JRJ22_26105.
- IMP <=> 1-(5'-Phosphoribosyl)-5-formamido-4-imidazolecarboxamide. IMP + H2O <=> 1-(5'-Phosphoribosyl)-5-formamido-4-imidazolecarboxamide (R01127, EC 3.5.4.10). Catalysed by phosphoribosylaminoimidazolecarboxamide formyltransferase / IMP cyclohydrolase: purH (JRJ22_02620).
- IMP <=> Xanthosine 5'-phosphate. IMP + NAD+ + H2O <=> Xanthosine 5'-phosphate + NADH + H+ (R01130, EC 1.1.1.205). Catalysed by IMP dehydrogenase: guaB (JRJ22_00405), JRJ22_23215.
- Xanthosine 5'-phosphate <=> Xanthine. Xanthosine 5'-phosphate + Diphosphate <=> Xanthine + 5-Phospho-alpha-D-ribose 1-diphosphate (R02142, EC 2.4.2.22, 2.4.2.8). Catalysed by hypoxanthine phosphoribosyltransferase: hpt (JRJ22_00295), hpt (JRJ22_23220); xanthine phosphoribosyltransferase: JRJ22_09870, JRJ22_28055.
- Xanthosine 5'-phosphate <=> Xanthosine. Xanthosine 5'-phosphate + H2O <=> Xanthosine + Orthophosphate (R02719, EC 3.1.3.5). Catalysed by 5'-nucleotidase: JRJ22_08465; 2',3'-cyclic-nucleotide 2'-phosphodiesterase / 3'-nucleotidase / 5'-nucleotidase: JRJ22_07915.
- Xanthosine <=> Xanthine. Xanthosine + Orthophosphate <=> Xanthine + alpha-D-Ribose 1-phosphate (R02297, EC 2.4.2.1). Catalysed by purine-nucleoside phosphorylase: JRJ22_20160, JRJ22_20165; purine/pyrimidine-nucleoside phosphorylase: JRJ22_05160.
- L-Asparagine <=> L-Aspartate. L-Asparagine + H2O <=> L-Aspartate + Ammonia (R00485, EC 3.5.1.1). Catalysed by L-asparaginase: JRJ22_17410.
- Sulfate <=> Adenylyl sulfate. ATP + Sulfate <=> Diphosphate + Adenylyl sulfate (R00529, EC 2.7.7.4). Catalysed by sulfate adenylyltransferase: sat (JRJ22_26025).
- L-Asparagine <=> L-Aspartate. ATP + L-Aspartate + L-Glutamine + H2O <=> AMP + Diphosphate + L-Asparagine + L-Glutamate (R00578, EC 6.3.5.4). Catalysed by asparagine synthase (glutamine-hydrolysing): JRJ22_03135, asnB (JRJ22_23475).
- (S)-Lactate <=> Pyruvate. (S)-Lactate + NAD+ <=> Pyruvate + NADH + H+ (R00703, EC 1.1.1.27). Catalysed by L-lactate dehydrogenase: JRJ22_14590.
- Ethanol <=> Acetaldehyde. Ethanol + NADP+ <=> Acetaldehyde + NADPH + H+ (R00746, EC 1.1.1.2). Catalysed by alcohol dehydrogenase (NADP+): JRJ22_06430.
- Ethanol <=> Acetaldehyde. Ethanol + NAD+ <=> Acetaldehyde + NADH + H+ (R00754, EC 1.1.1.1). Catalysed by S-(hydroxymethyl)glutathione dehydrogenase / alcohol dehydrogenase: JRJ22_14445; acetaldehyde dehydrogenase / alcohol dehydrogenase: adhE (JRJ22_20580).
- 5-Phosphoribosylamine <=> 5-Phospho-alpha-D-ribose 1-diphosphate. 5-Phosphoribosylamine + Diphosphate + L-Glutamate <=> L-Glutamine + 5-Phospho-alpha-D-ribose 1-diphosphate + H2O (R01072, EC 2.4.2.14). Catalysed by amidophosphoribosyltransferase: JRJ22_02605.
- L-Leucine <=> 4-Methyl-2-oxopentanoate. L-Leucine + H2O + NAD+ <=> 4-Methyl-2-oxopentanoate + Ammonia + NADH + H+ (R01088, EC 1.4.1.9). Catalysed by leucine dehydrogenase: JRJ22_03930.
- L-Leucine <=> 4-Methyl-2-oxopentanoate. L-Leucine + 2-Oxoglutarate <=> 4-Methyl-2-oxopentanoate + L-Glutamate (R01090, EC 2.6.1.42). Catalysed by branched-chain amino acid aminotransferase: ilvE.
- Butanoyl-CoA <=> Crotonoyl-CoA. Butanoyl-CoA + NAD+ <=> Crotonoyl-CoA + NADH + H+ (R01171, EC 1.3.1.44). Catalysed by enoyl-[acyl-carrier protein] reductase / trans-2-enoyl-CoA reductase (NAD+): JRJ22_22825.
- alpha-D-Glucose <=> beta-D-Glucose (R01602, EC 5.1.3.3). Catalysed by aldose 1-epimerase: JRJ22_11180, JRJ22_24405.
- beta-D-Glucose <=> beta-D-Glucose 6-phosphate. ATP + beta-D-Glucose <=> ADP + beta-D-Glucose 6-phosphate (R01600, EC 2.7.1.2). Catalysed by glucokinase: JRJ22_00855, JRJ22_06230, JRJ22_12195.
- Apo-[acyl-carrier protein] <=> Acyl-carrier protein. CoA + Apo-[acyl-carrier protein] <=> Adenosine 3',5'-bisphosphate + Acyl-carrier protein (R01625, EC 2.7.8.7). Catalysed by holo-[acyl-carrier protein] synthase: acpS (JRJ22_02315).
- alpha-D-Glucose <=> alpha-D-Glucose 6-phosphate. ATP + alpha-D-Glucose <=> ADP + alpha-D-Glucose 6-phosphate (R01786, EC 2.7.1.2). Catalysed by glucokinase: JRJ22_00855, JRJ22_06230, JRJ22_12195.
- N-Acetylornithine <=> N-Acetyl-L-glutamate 5-semialdehyde. N-Acetylornithine + 2-Oxoglutarate <=> N-Acetyl-L-glutamate 5-semialdehyde + L-Glutamate (R02283, EC 2.6.1.11). Catalysed by acetylornithine/N-succinyldiaminopimelate aminotransferase: JRJ22_26825.
- Prunasin <=> Mandelonitrile. Prunasin + H2O <=> Mandelonitrile + D-Glucose (R02558, EC 3.2.1.21). Catalysed by beta-glucosidase: JRJ22_01240, JRJ22_06890, JRJ22_06925, bglX; beta-glucosidase: JRJ22_28155.
- Prunasin <=> Amygdalin. Prunasin + D-Glucose <=> Amygdalin + H2O (R02985, EC 3.2.1.21). Catalysed by beta-glucosidase: JRJ22_01240, JRJ22_06890, JRJ22_06925, bglX; beta-glucosidase: JRJ22_28155.
- Links (S)-2-Methylbutanoyl-CoA and CoA. (S)-2-Methylbutanoyl-CoA + Enzyme N6-(dihydrolipoyl)lysine <=> CoA + [Dihydrolipoyllysine-residue (2-methylpropanoyl)transferase] S-(2-methylbutanoyl)dihydrolipoyllysine (R03174, EC 2.3.1.168). Catalysed by 2-oxoisovalerate dehydrogenase E2 component (dihydrolipoyl transacylase): JRJ22_20225.
- 5-Phosphoribosylamine <=> 5'-Phosphoribosylglycinamide. ATP + 5-Phosphoribosylamine + Glycine <=> ADP + Orthophosphate + 5'-Phosphoribosylglycinamide (R04144, EC 6.3.4.13). Catalysed by phosphoribosylamine---glycine ligase: purD (JRJ22_02625).
- 5'-Phosphoribosylglycinamide <=> 5'-Phosphoribosyl-N-formylglycinamide. 10-Formyltetrahydrofolate + 5'-Phosphoribosylglycinamide <=> Tetrahydrofolate + 5'-Phosphoribosyl-N-formylglycinamide (R04325, EC 2.1.2.2). Catalysed by phosphoribosylglycinamide formyltransferase 1: purN (JRJ22_02615).
- 5'-Phosphoribosyl-N-formylglycinamide <=> 2-(Formamido)-N1-(5'-phosphoribosyl)acetamidine. ATP + 5'-Phosphoribosyl-N-formylglycinamide + L-Glutamine + H2O <=> ADP + Orthophosphate + 2-(Formamido)-N1-(5'-phosphoribosyl)acetamidine + L-Glutamate (R04463, EC 6.3.5.3). Catalysed by phosphoribosylformylglycinamidine synthase subunit PurS: purS (JRJ22_02590); phosphoribosylformylglycinamidine synthase subunit PurQ / glutaminase: purQ; phosphoribosylformylglycinamidine synthase subunit PurL: purL (JRJ22_02600).
- 2-(Formamido)-N1-(5'-phosphoribosyl)acetamidine <=> Aminoimidazole ribotide. ATP + 2-(Formamido)-N1-(5'-phosphoribosyl)acetamidine <=> ADP + Orthophosphate + Aminoimidazole ribotide (R04208, EC 6.3.3.1). Catalysed by phosphoribosylformylglycinamidine cyclo-ligase: JRJ22_02610.
- Aminoimidazole ribotide <=> 5-Carboxyamino-1-(5-phospho-D-ribosyl)imidazole. ATP + Aminoimidazole ribotide + HCO3- <=> ADP + Orthophosphate + 5-Carboxyamino-1-(5-phospho-D-ribosyl)imidazole (R07404, EC 6.3.4.18). Catalysed by 5-(carboxyamino)imidazole ribonucleotide synthase: purK (JRJ22_02575).
- 5-Carboxyamino-1-(5-phospho-D-ribosyl)imidazole <=> 1-(5-Phospho-D-ribosyl)-5-amino-4-imidazolecarboxylate (R07405, EC 5.4.99.18). Catalysed by 5-(carboxyamino)imidazole ribonucleotide mutase: purE (JRJ22_02570).
- 1-(5-Phospho-D-ribosyl)-5-amino-4-imidazolecarboxylate <=> 1-(5'-Phosphoribosyl)-5-amino-4-(N-succinocarboxamide)-imidazole. ATP + 1-(5-Phospho-D-ribosyl)-5-amino-4-imidazolecarboxylate + L-Aspartate <=> ADP + Orthophosphate + 1-(5'-Phosphoribosyl)-5-amino-4-(N-succinocarboxamide)-imidazole (R04591, EC 6.3.2.6). Catalysed by phosphoribosylaminoimidazole-succinocarboxamide synthase: JRJ22_02585.
- 1-(5'-Phosphoribosyl)-5-amino-4-(N-succinocarboxamide)-imidazole <=> 1-(5'-Phosphoribosyl)-5-amino-4-imidazolecarboxamide. 1-(5'-Phosphoribosyl)-5-amino-4-(N-succinocarboxamide)-imidazole <=> Fumarate + 1-(5'-Phosphoribosyl)-5-amino-4-imidazolecarboxamide (R04559, EC 4.3.2.2). Catalysed by adenylosuccinate lyase: purB (JRJ22_02580).
- 1-(5'-Phosphoribosyl)-5-amino-4-imidazolecarboxamide <=> 1-(5'-Phosphoribosyl)-5-formamido-4-imidazolecarboxamide. 10-Formyltetrahydrofolate + 1-(5'-Phosphoribosyl)-5-amino-4-imidazolecarboxamide <=> Tetrahydrofolate + 1-(5'-Phosphoribosyl)-5-formamido-4-imidazolecarboxamide (R04560, EC 2.1.2.3). Catalysed by phosphoribosylaminoimidazolecarboxamide formyltransferase / IMP cyclohydrolase: purH.
- 5'-Phosphoribosylglycinamide <=> 5'-Phosphoribosyl-N-formylglycinamide. Formate + ATP + 5'-Phosphoribosylglycinamide <=> ADP + Orthophosphate + 5'-Phosphoribosyl-N-formylglycinamide (R06974, EC 6.3.1.21). Catalysed by phosphoribosylglycinamide formyltransferase 2: purT (JRJ22_17815).
- 2-Octaprenyl-6-methoxy-1,4-benzoquinone <=> 2-Octaprenyl-3-methyl-6-methoxy-1,4-benzoquinone. 2-Octaprenyl-6-methoxy-1,4-benzoquinone + S-Adenosyl-L-methionine <=> 2-Octaprenyl-3-methyl-6-methoxy-1,4-benzoquinone + S-Adenosyl-L-homocysteine (R04990). Catalysed by demethylmenaquinone methyltransferase / 2-methoxy-6-polyprenyl-1,4-benzoquinol methylase: JRJ22_18160.
- UDP-glucose <=> D-Glucose 1-phosphate. UTP + D-Glucose 1-phosphate <=> Diphosphate + UDP-glucose (R00289, EC 2.7.7.9). Catalysed by UTP--glucose-1-phosphate uridylyltransferase: galU (JRJ22_04010), galU (JRJ22_26595).
- D-Fructose <=> D-Fructose 6-phosphate. ATP + D-Fructose <=> ADP + D-Fructose 6-phosphate (R00760, EC 2.7.1.4). Catalysed by fructokinase: JRJ22_07880, JRJ22_24580.
- Sucrose <=> D-Fructose. Sucrose + H2O <=> D-Fructose + D-Glucose (R00801, EC 3.2.1.20, 3.2.1.26). Catalysed by alpha-glucosidase: JRJ22_02960, JRJ22_06355; beta-fructofuranosidase: JRJ22_10020.
- (S)-3-Methyl-2-oxopentanoic acid + Enzyme N6-(lipoyl)lysine <=> [Dihydrolipoyllysine-residue (2-methylpropanoyl)transferase] S-(2-methylbutanoyl)dihydrolipoyllysine + CO2 (R04225, EC 1.2.4.4). Catalysed by 2-oxoisovalerate dehydrogenase E1 component subunit alpha: JRJ22_20235; 2-oxoisovalerate dehydrogenase E1 component subunit beta: JRJ22_20230.
- Prephytoene diphosphate <=> all-trans-Phytoene + Diphosphate (R07270, EC 2.5.1.32). Catalysed by 15-cis-phytoene synthase: JRJ22_27225.
- Enzyme N6-(dihydrolipoyl)lysine + NAD+ <=> Enzyme N6-(lipoyl)lysine + NADH + H+ (R07618, EC 1.8.1.4). Catalysed by dihydrolipoyl dehydrogenase: lpdA.
- Sinigrin-6-phosphate + H2O <=> Allyl isothiocyanate + Sulfate + D-Glucose 6-phosphate (R13792, EC 3.2.1.86). Catalysed by 6-phospho-beta-glucosidase: JRJ22_06090.

## Other genes on the map
- plsX (JRJ22_12035): phosphate acyltransferase PlsX [K03621; EC 2.3.1.274]
- aguB (JRJ22_01830): N-carbamoylputrescine amidase [K12251; EC 3.5.1.53]

## Modules complete in this genome
- Lysine biosynthesis, DAP aminotransferase pathway, aspartate => lysine (M00527)
- Valine/isoleucine biosynthesis, pyruvate => valine / 2-oxobutanoate => isoleucine (M00019)
- Cysteine biosynthesis, serine => cysteine (M00021)
- Shikimate pathway, phosphoenolpyruvate + erythrose-4P => chorismate (M00022)
- Riboflavin biosynthesis, plants and bacteria, GTP => riboflavin/FMN/FAD (M00125)
- C10-C20 isoprenoid biosynthesis, bacteria (M00364)
- Histidine biosynthesis, PRPP => histidine (M00026)
- Pantothenate biosynthesis, valine/L-aspartate => pantothenate (M00119)
- Threonine biosynthesis, aspartate => homoserine => threonine (M00018)
- C5 isoprenoid biosynthesis, non-mevalonate pathway (M00096)
- Lycopene biosynthesis, geranylgeranyl-PP => lycopene (M00097)
- Leucine biosynthesis, 2-oxoisovalerate => 2-oxoisocaproate (M00432)
- Siroheme biosynthesis, glutamyl-tRNA => siroheme (M00846)
- dTDP-L-Rha biosynthesis, Glc-1P => dTDP-L-Rha (M00793)
